1415775.6 (emmamglass/PATHGENN): Pyrimidine metabolism
Organism: Clostridium baratii str. Sullivan
72 reactions and 57 genes.
The model file names no subsystems; reactions are grouped by the subsystem or pathway that their identifiers have in BiGG, VMH, KEGG or MetaCyc, so a group may be only a fragment of its pathway.
Identifiers like cbv:U729_2716 are KEGG genes, often of other species, which seem to stand in for this genome's matching genes.

reaction | equation | compartment | EC | gene rule | PMID
rxn27766_c: Cytidylate Kinase | ATP + CMP + H+ ⇌ ADP + CDP | cytosol | 2.7.4.14, 2.7.4.25 | cbv:U729_2716 | -
rxn30430_c: 2'-Deoxycytidine diphosphate:oxidized-thioredoxin 2'-oxidoreductase | CDP + trdrd ⇌ H2O + dCDP + trdox | cytosol | 1.17.4.1 | cbv:U729_1392 or cbv:U729_1393 or kcr:Kcr_0134 | -
rxn01705_c: dCTP:cytidine 5'-phosphotransferase | dCTP + Cytidine ⇌ CMP + dCDP + H+ | cytosol | 2.7.1.48 | cbv:U729_396 or cbv:U729_2564 or cbv:U729_283 | -
rxn01674_c: dCTP:uridine 5'-phosphotransferase | Uridine + dCTP ⇌ H+ + UMP + dCDP | cytosol | 2.7.1.48 | cbv:U729_396 or cbv:U729_2564 or cbv:U729_283 | -
rxn00715_c: ITP:uridine 5'-phosphotransferase | ITP + Uridine ⇌ IDP + H+ + UMP | cytosol | 2.7.1.48 | cbv:U729_396 or cbv:U729_2564 or cbv:U729_283 | -
rxn00707_c: ITP:cytidine 5'-phosphotransferase | ITP + Cytidine ⇌ CMP + H+ + IDP | cytosol | 2.7.1.48 | cbv:U729_396 or cbv:U729_2564 or cbv:U729_283 | -
rxn01679_c: dUTP:uridine 5'-phosphotransferase | dUTP + Uridine ⇌ dUDP + H+ + UMP | cytosol | 2.7.1.48 | cbv:U729_396 or cbv:U729_2564 or cbv:U729_283 | -
rxn01370_c: dGTP:uridine 5'-phosphotransferase | dGTP + Uridine ⇌ dGDP + H+ + UMP | cytosol | 2.7.1.48 | cbv:U729_396 or cbv:U729_2564 or cbv:U729_283 | -
rxn38833_c: GTP:uridine 5'-phosphotransferase | GTP + Uridine ⇌ GDP + H+ + UMP | cytosol | 2.7.1.48 | cbv:U729_396 or cbv:U729_2564 or cbv:U729_283 | -
rxn00712_c: UTP:uridine 5'-phosphotransferase | UTP + Uridine ⇌ UDP + H+ + UMP | cytosol | 2.7.1.48 | cbv:U729_396 or cbv:U729_2564 or cbv:U729_283 | -
rxn01516_c: dTTP:uridine 5'-phosphotransferase | Uridine + TTP ⇌ H+ + UMP + dTDP | cytosol | 2.7.1.48 | cbv:U729_396 or cbv:U729_2564 or cbv:U729_283 | -
rxn38831_c: ATP:uridine 5'-phosphotransferase | ATP + Uridine ⇌ ADP + H+ + UMP | cytosol | 2.7.1.48 | cbv:U729_396 or cbv:U729_2564 or cbv:U729_283 | -
rxn01129_c: dATP:uridine 5'-phosphotransferase | dATP + Uridine ⇌ H+ + UMP + dADP | cytosol | 2.7.1.48 | cbv:U729_396 or cbv:U729_2564 or cbv:U729_283 | -
rxn32095_c: Ump Kinase | ATP + H+ + UMP ⇌ ADP + UDP | cytosol | 2.7.4.14, 2.7.4.22, 2.7.4.4 | cbv:U729_2716 or cbv:U729_2800 | -
rxn31059_c: Rxnqt-4150 | H2O + UMP → Phosphate + Uridine | cytosol | 3.1.3.5 | tco:Theco_3574 or pswu:SY83_03090 or bana:BARAN1_0251 | -
rxn01366_c: Uridine:Phosphate Alpha-D-Ribosyltransferase | Uridine + Phosphate ⇌ Uracil + Ribose 1-phosphate | cytosol | 2.4.2.2, 2.4.2.3 | cbv:U729_274 or cbv:U729_2679 | -
rxn01799_c: deoxyuridine:orthophosphate 2-deoxy-D-ribosyltransferase | Deoxyuridine + Phosphate ⇌ Uracil + deoxyribose-1-phosphate | cytosol | 2.4.2.1, 2.4.2.23, 2.4.2.3 | cbv:U729_274 or cbv:U729_1252 or cbv:U729_2321 or cbv:U729_2679 | -
rxn29942_c: UMP diphosphorylase | Uracil + PRPP → UMP + PPi + H+ | cytosol | 2.4.2.9 | cbv:U729_2858 or cbv:U729_1619 | -
rxn00719_c: 5,6-Dihydrouracil:NAD+ oxidoreductase | Hydrouracil + NAD ⇌ NADH + H+ + Uracil | cytosol | 1.3.1.1 | cbv:U729_2288 or cbv:U729_2289 | -
rxn01146_c: Thymidine:Phosphate Deoxy-Alpha-D-Ribosyltransferase | Phosphate + Thymidine ⇌ deoxyribose-1-phosphate + Thymine | cytosol | 2.4.2.2, 2.4.2.4 | cbv:U729_2679 | -
rxn01025_c: 5-Methylcytosine aminohydrolase | 5-Methylcytosine + H2O + H+ ⇌ Thymine + NH3 | cytosol | 3.5.4.1 | nma:NMA1129 | -
rxn01027_c: 5,6-Dihydrothymine:NAD+ oxidoreductase | Dihydrothymine + NAD ⇌ NADH + H+ + Thymine | cytosol | 1.3.1.1 | cbv:U729_2288 or cbv:U729_2289 | -
rxn01648_c: Cytidine:orthophosphate alpha-D-ribosyltransferase | Cytosine + Ribose 1-phosphate → Phosphate + Cytidine | cytosol | 2.4.2.2 | cbv:U729_2679 | -
rxn01515_c: dTTP:cytidine 5'-phosphotransferase | TTP + Cytidine ⇌ dTDP + CMP + H+ | cytosol | 2.7.1.48 | cbv:U729_396 or cbv:U729_2564 or cbv:U729_283 | -
rxn33672_c: Thymidylate Kinase | dTMP + ATP + H+ ⇌ ADP + dTDP | cytosol | 2.7.4.12, 2.7.4.13, 2.7.4.9 | cbv:U729_1303 or cbv:U729_3181 | -
rxn32898_c: Dtdp Phosphotransferase | ATP + dTDP ⇌ ADP + TTP | cytosol | 2.7.4.6 | cbv:U729_3059 | -
rxn00368_c: UTP:cytidine 5'-phosphotransferase | UTP + Cytidine ⇌ UDP + CMP + H+ | cytosol | 2.7.1.48 | cbv:U729_396 or cbv:U729_2564 or cbv:U729_283 | -
rxn01706_c: dUTP:cytidine 5'-phosphotransferase | dUTP + Cytidine ⇌ CMP + H+ + dUDP | cytosol | 2.7.1.48 | cbv:U729_396 or cbv:U729_2564 or cbv:U729_283 | -
rxn30447_c: ATP:dUMP phosphotransferase | dUMP + ATP + H+ ⇌ ADP + dUDP | cytosol | 2.7.4.4, 2.7.4.9 | cbv:U729_1303 or cbv:U729_3181 | -
rxn30431_c: 2'-Deoxyuridine 5'-diphosphate:oxidized-thioredoxin | UDP + trdrd ⇌ H2O + dUDP + trdox | cytosol | 1.17.4.1 | cbv:U729_1392 or cbv:U729_1393 or kcr:Kcr_0134 | -
rxn33340_c: Dudp Phosphotransferase | ATP + dUDP ⇌ ADP + dUTP | cytosol | 2.7.4.6 | cbv:U729_3059 | -
rxn32257_c: Dutp Pyrophosphatase | H2O + dUTP → PPi + 2 H+ + dUMP | cytosol | 3.6.1.19, 3.6.1.23 | cst:CLOST_0588 or cbv:U729_125 or pbq:C3V37_07720 or bvu:BVU_2575 or cbv:U729_1516 or cbv:U729_3197 or ntr:B0W44_04475 | -
rxn29956_c: 5'-Nucleotidase (Dump) | H2O + dUMP → Phosphate + Deoxyuridine | cytosol | 3.1.3.5 | tco:Theco_3574 or pswu:SY83_03090 or bana:BARAN1_0251 | -
rxn01800_c: Deoxycytidine aminohydrolase | H2O + H+ + Deoxycytidine ⇌ NH3 + Deoxyuridine | cytosol | 3.5.4.14, 3.5.4.5 | cbv:U729_34 | -
rxn01518_c: ATP:deoxyuridine 5'-phosphotransferase | ATP + Deoxyuridine ⇌ ADP + H+ + dUMP | cytosol | 2.7.1.21 | cbv:U729_1612 | -
rxn31917_c: Dcmp Aminohydrolase | H2O + H+ + dCMP ⇌ NH3 + dUMP | cytosol | 3.5.4.12 | cbv:U729_1620 | -
rxn32556_c: 5,10-Methylenetetrahydrofolate:dUMP C-methyltransferase | 5-10-Methylenetetrahydrofolate + dUMP → dTMP + Dihydrofolate | cytosol | 2.1.1.45 | cbv:U729_941 | -
rxn29955_c: 5'-nucleotidase (dTMP) | H2O + dTMP → Thymidine + Phosphate | cytosol | 3.1.3.35, 3.1.3.5 | tco:Theco_3574 or pswu:SY83_03090 or bana:BARAN1_0251 | -
rxn01143_c: ATP:thymidine 5'-phosphotransferase | Thymidine + ATP ⇌ dTMP + ADP + H+ | cytosol | 2.7.1.21 | cbv:U729_1612 | -
rxn32758_c: Thioredoxin Reductase (Nadph) | NADPH + H+ + trdox ⇌ NADP + trdrd | cytosol | 1.6.4.5, 1.8.1.9 | git:C6V83_10585 or asoc:CB4_03538 or cbv:U729_1314 or cbv:U729_2072 or hlr:HALLA_16110 | -
rxn01510_c: dGTP:cytidine 5'-phosphotransferase | dGTP + Cytidine ⇌ CMP + H+ + dGDP | cytosol | 2.7.1.48 | cbv:U729_396 or cbv:U729_2564 or cbv:U729_283 | -
rxn00365_c: ATP:cytidine 5'-phosphotransferase | ATP + Cytidine ⇌ ADP + CMP + H+ | cytosol | 2.7.1.-, 2.7.1.213, 2.7.1.48 | cbv:U729_396 or cbv:U729_2564 or cbv:U729_283 | -
rxn00369_c: GTP:cytidine 5'-phosphotransferase | GTP + Cytidine ⇌ GDP + CMP + H+ | cytosol | 2.7.1.-, 2.7.1.48 | cbv:U729_396 or cbv:U729_2564 or cbv:U729_283 | -
rxn01128_c: dATP:cytidine 5'-phosphotransferase | dATP + Cytidine ⇌ dADP + CMP + H+ | cytosol | 2.7.1.48 | cbv:U729_396 or cbv:U729_2564 or cbv:U729_283 | -
rxn33463_c: Cytidine Deaminase | H2O + H+ + Cytidine ⇌ NH3 + Uridine | cytosol | 3.5.4.5 | cbv:U729_34 | -
rxn28376_c: Cytidylate Kinase | dCMP + ATP + H+ ⇌ ADP + dCDP | cytosol | 2.7.4.14, 2.7.4.25 | cbv:U729_2716 | -
rxn32308_c: Dcdp Phosphotransferase | ATP + dCDP ⇌ ADP + dCTP | cytosol | 2.7.4.6 | cbv:U729_3059 | -
rxn32981_c: ATP:CDP phosphotransferase | ATP + CDP ⇌ ADP + CTP | cytosol | 2.7.4.6 | cbv:U729_3059 | -
rxn38060_c: CARBPSYN-RXN | H2O + 2 ATP + L-Glutamine + H2CO3 → 2 ADP + Phosphate + L-Glutamate + 2 H+ + Carbamoylphosphate | cytosol | 6.3.5.5 | cbv:U729_1173 or cbv:U729_1172 or haxi:HAALTHF_04080n | -
rxn35448_c: ASPCARBTRANS-RXN | L-Aspartate + Carbamoylphosphate → N-Carbamoyl-L-aspartate + Phosphate + H+ | cytosol | 2.1.3.2 | cbv:U729_2026 or cbv:U729_2025 | -
rxn35449_c: Dihydroorotase | H+ + N-Carbamoyl-L-aspartate ⇌ S-Dihydroorotate + H2O | cytosol | 3.5.2.3 | cbv:U729_2027 | -
rxn01361_c: (S)-Dihydroorotate:Nad+ Oxidoreductase | NAD + S-Dihydroorotate ⇌ Orotate + NADH + H+ | cytosol | 1.3.1.14, 1.3.3.2 | tsu:Tresu_2513 or grc:GI584_10615 or cbv:U729_2030 | -
rxn38243_c: OPRT | Orotidylic acid + PPi + H+ ⇌ PRPP + Orotate | cytosol | 2.4.2.10 | cbv:U729_2031 or mfv:Mfer_1208 | -
rxn33550_c: ATP:UDP phosphotransferase | ATP + UDP ⇌ ADP + UTP | cytosol | 2.7.4.6 | cbv:U729_3059 | -
rxn33242_c: CTP synthase | H2O + ATP + L-Glutamine + UTP → ADP + Phosphate + L-Glutamate + CTP + 2 H+ | cytosol | 6.3.4.2 | hhm:BN341_18130 or cbv:U729_1608 | -
rxn32058_c: Utp:Ammonia Ligase (Adp-Forming) | ATP + NH3 + UTP → ADP + Phosphate + CTP + 2 H+ | cytosol | 6.3.4.2 | hhm:BN341_18130 or cbv:U729_1608 | -
rxn00107_c: Atp:2'-Deoxy-5-Hydroxymethylcytidine-5'-Diphosphate Phosphotransferase | 2'-Deoxy-5-hydroxymethylcytidine-5'-diphosphate + ATP ⇌ 2'-Deoxy-5-hydroxymethylcytidine-5'-triphosphate + ADP | cytosol | 2.7.4.6 | cbv:U729_3059 | -
rxn29952_c: 5'-Nucleotidase (Dcmp) | H2O + dCMP → Deoxycytidine + Phosphate | cytosol | 3.1.3.-, 3.1.3.5 | tco:Theco_3574 or pswu:SY83_03090 or bana:BARAN1_0251 | -
rxn32982_c: Cytidine-5'-Monophosphate Phosphohydrolase | H2O + CMP → Phosphate + Cytidine | cytosol | 3.1.3.5, 3.1.3.91 | tco:Theco_3574 or pswu:SY83_03090 or bana:BARAN1_0251 | -
rxn00717_c: Cytosine aminohydrolase | Cytosine + H2O + H+ → NH3 + Uracil | cytosol | 3.5.4.1 | nma:NMA1129 | -
rxn19341_c: 2',3'-Cyclic UMP 3'-nucleotidohydrolase | 2',3'-Cyclic UMP + H2O ⇌ 3'-UMP + H+ | cytosol | 3.1.4.16 | cbv:U729_2172 or pswu:SY83_03090 | -
rxn17767_c: 3'-nucleotidase (3'-UMP) | H2O + 3'-UMP → Phosphate + Uridine | cytosol | 3.1.3.6 | cbv:U729_2172 or pswu:SY83_03090 | -
rxn19340_c: 2',3'-Cyclic CMP 3'-nucleotidohydrolase | 2',3'-Cyclic CMP + H2O ⇌ 3'-CMP + H+ | cytosol | 3.1.4.16 | cbv:U729_2172 or pswu:SY83_03090 | -
rxn17766_c: 3'-nucleotidase (3'-cMP) | H2O + 3'-CMP → Phosphate + Cytidine | cytosol | 3.1.3.6 | cbv:U729_2172 or pswu:SY83_03090 | -
rxn31924_c: Dihydropyrimidinase | H2O + Hydrouracil ⇌ 3-Ureidopropanoate + H+ | cytosol | 3.5.2.2 | cbv:U729_724 | -
rxn33392_c: Beta-ureidopropionase | H2O + 2 H+ + 3-Ureidopropanoate → CO2 + NH3 + beta-Alanine | cytosol | 3.5.1.6 | - | -
rxn02190_c: 5,6-Dihydrothymine amidohydrolase | H2O + Dihydrothymine ⇌ 3-Ureidoisobutyrate + H+ | cytosol | 3.5.2.2 | cbv:U729_724 | -
rxn15489_c: 3-Ureidoisobutyrate amidohydrolase | H2O + 2 H+ + 3-Ureidoisobutyrate → CO2 + NH3 + D-3-Amino-isobutanoate | cytosol | 3.5.1.6 | - | -
rxn16794_c: (Z)-3-ureidoacrylate-peracid amidohydrolase | (2Z)-3-(carbamoylamino)prop-2-eneperoxoic acid + H2O ⇌ (2Z)-3-aminoprop-2-eneperoxoic acid + H+ + Carbamate | cytosol | 3.5.1.-, 3.5.1.110 | bcir:C2I06_14195 | -
rxn16826_c: Ureidoacrylate Amidohydrolase | (2Z)-3-(carbamoylamino)prop-2-enoate + H2O → (2Z)-3-aminoprop-2-enoate + H+ + Carbamate | cytosol | 3.5.1.110 | bcir:C2I06_14195 | -
rxn02375_c: ATP:pseudouridine 5'-phosphotransferase | Pseudouridine + ATP ⇌ Pseudouridine 5'-phosphate + ADP + H+ | cytosol | 2.7.1.83 | cbv:U729_2885 | -
rxn38244_c: ODCase | H+ + Orotidylic acid → CO2 + UMP | cytosol | 4.1.1.23 | cbv:U729_2028 | -